AGORA2 Escherichia coli 97 0259: Heme synthesis
Organism: Escherichia coli 97 0259
9 reactions and 11 genes.

1. Ferrochelatase, Cytosol
   Fe2+ + Protoporphyrin => 2 H+ + Protoheme  (cytosol)
   Genes: EC990741_RS13105

2. Heme O synthase, EC 2.5.1.-
   Farnesyl diphosphate + H2O + Protoheme => Heme O + Diphosphate  (cytosol)
   Genes: EC990741_RS12870

3. glutamate-1-semialdehyde aminotransferase, EC 5.4.3.8
   L-Glutamate 1-semialdehyde <=> 5-Amino-4-oxopentanoate  (cytosol)
   Genes: EC990741_RS02855

4. Porphobilinogen Synthase, EC 4.2.1.24
   2 5-Amino-4-oxopentanoate => 2 H2O + H+ + Porphobilinogen  (cytosol)
   Genes: EC990741_RS12590

5. Hydroxymethylbilane Synthase, EC 2.5.1.61, 4.3.1.8
   H2O + 4 Porphobilinogen => Hydroxymethylbilane + 4 Ammonium  (cytosol)
   Genes: EC990741_RS04265

6. Uroporphyrinogen-Iii Synthase, EC 4.2.1.75
   Hydroxymethylbilane => H2O + Uroporphyrinogen III  (cytosol)
   Genes: (WP_000026063.1 or EC990741_RS04260) or (EC990741_RS12430 or WP_001275872.1)

7. Uroporphyrinogen Decarboxylase (Uroporphyrinogen Iii), EC 4.1.1.37
   4 H+ + Uroporphyrinogen III => 4 CO2 + Coproporphyrinogen III  (cytosol)
   Genes: EC990741_RS05260

8. Coproporphyrinogen Oxidase (O2 Required), EC 1.3.3.3
   Coproporphyrinogen III + 2 H+ + O2 => 2 CO2 + 2 H2O + Protoporphyrinogen IX  (cytosol)
   Genes: EC990741_RS08105

9. uroporphyrinogen decarboxylase (uroporphyrinogen I), EC 4.1.1.37
   UroporphyrinogenI + 4 H+ => 4 CO2 + Coproporphyrinogen I  (cytosol)
   Genes: EC990741_RS05260